Pantoea.dispersa_4_model (LanCong07/maize), a genome-scale metabolic model of Pantoea dispersa: subsystems with one or two reactions
The model file names no subsystems; reactions are grouped by the subsystem or pathway that their identifiers have in BiGG, VMH, KEGG or MetaCyc, so a group may be only a fragment of its pathway.

Fructose and mannose metabolism
- ATP + D-Galactose → ADP + D-Galactose 6-phosphate + H+ in the cytosol. A6PAG, no gene assigned.

Alternate Carbon Metabolism
- N-Acetylneuraminate → N-Acetyl-D-mannosamine + Pyruvate in the cytosol. N-Acetylneuraminate lyase (EC 4.1.3.3), no gene assigned.
- H2O + Lactose → D-Galactose + D-Glucose in the cytosol. B-galactosidase (EC 3.2.1.108, 3.2.1.23), encoded by bin1_fa_21.

Lipids
- NAD+ + Palmitoyl-CoA (n-C16:0CoA) ⇌ H+ + Trans-Hexadec-2-enoyl-CoA + NADH in the cytosol. Acyl-CoA dehydrogenase (hexadecanoyl-CoA), encoded by bin1_fa_21.

Alanine and Aspartate Metabolism
- 2-Oxoglutarate + L-Alanine ⇌ L-Glutamate + Pyruvate in the cytosol. L-alanine transaminase (EC 2.6.1.2), no gene assigned.

Purine metabolism
- ATP + Reduced FMN → DATP + FMN C17H19N4O9P + H2O in the cytosol. ANTDR, no gene assigned.
- Reduced FMN + GTP → DGTP + FMN C17H19N4O9P + H2O in the cytosol. RNTR2_2, no gene assigned.

Amino Acid Metabolism
- 2-Oxoglutarate + L-Cysteine → L-Glutamate + Mercaptopyruvate in the cytosol. Aspartate transaminase, no gene assigned.
- S-Adenosyl-L-homocysteine + H+ + 5 Methyltetrahydropteroyltri L glutamate C25H36N8O12 ⇌ S-Adenosyl-L-methionine + Tetrahydropteroyltri L glutamate C24H34N8O12 in the cytosol. 5-methyltetrahydropteroyltriglutamate methyltransferase, no gene assigned.

Starch and sucrose metabolism
- Cellobiose + H2O ⇌ 2 D-Glucose in the cytosol. Beta-glucosidase (EC 3.2.1.21, 3.2.1.74), no gene assigned.

Aromatic Compound degradation
- CoA + 4 H+ + O-Succinylbenzoyl-CoA ⇌ Benzoyl-CoA + Succinyl-CoA in the cytosol. Benzoylsuccinyl-CoA thiolase, no gene assigned.
- Benzoate + 4 H+ + Succinyl-CoA ⇌ Benzoyl-CoA + Succinate in the cytosol. Succinyl:benzoate CoA transferase, no gene assigned.

Nitrogen metabolism
- ATP + CO2 + Ammonium ⇌ ADP + Carbamoyl phosphate + 2 H+ in the cytosol. Carbamate kinase (EC 2.7.2.2), no gene assigned.

Sulfite metabolism
- Hydrogen cyanide + Thiosulfate → H+ + Sulfite + Thiocyanate in the cytosol. Cyanide sulfurtransferase (EC 2.8.1.1), no gene assigned.

Glycine, serine and threonine metabolism
- Hydrogen sulfide + L-Serine ⇌ L-Cysteine + H2O in the cytosol. L-cysteine (EC 4.2.1.22, 4.4.1.1), no gene assigned.

Methane metabolism
- Formate + NAD+ → CO2 + NADH in the cytosol. Formate dehydrogenase (EC 1.2.1.2), encoded by bin1_fa_4.

Iron uptake and metabolism
- Iron (Fe3+) + Pyoverdine P putida specific ⇌ Ferrypyoverdine P putida KT2440 specific in the extracellular space. Ferripyoverdine complex formation  P putida KT2440 specific, spontaneous (no gene).

Photosynthesis
- 2 Reduced ferredoxin + H+ + NADP+ ⇌ 2 Oxidized ferredoxin + NADPH in the cytosol. Ferredoxin---NADP+ reductase (EC 1.18.1.2), no gene assigned.

Glycine and Serine Metabolism
- L-Serine + 5,6,7,8-Tetrahydrofolate ⇌ Glycine + H2O + 5,10-Methylenetetrahydrofolate in the cytosol. Glycine hydroxymethyltransferase, reversible (EC 2.1.2.1), no gene assigned.

Glutamate metabolism
- ATP + L-Glutamate + Ammonium → ADP + L-Glutamine + H+ + Phosphate in the cytosol. Glutamine synthetase (EC 6.3.1.2), no gene assigned.

Butanoate metabolism
- CO2 + H2O ⇌ H+ + Bicarbonate in the cytosol. HCO3 equilibration reaction (EC 4.2.1.1), spontaneous (no gene).

Cholesterol metabolism
- Acetoacetyl-CoA + Acetyl-CoA + H2O → CoA + H+ + Hydroxymethylglutaryl CoA in the cytosol. Hydroxymethylglutaryl CoA synthase (EC 2.3.3.10), no gene assigned.

Cysteine Metabolism
- Hydrogen cyanide + Mercaptopyruvate → H+ + Pyruvate + Thiocyanate in the cytosol. 3-mercaptopyruvate sulfurtransferase (EC 2.8.1.2), no gene assigned.

Lipid Metabolism
- H2O + NAD+ ⇌ AMP + NMN + 2 H+ in the cytosol. NAD diphosphatase, peroxisomal, no gene assigned.

Nucleotides and nucleic acids
- DTTP + NAD+ → DTDP + H+ + NADP+ in the cytosol. NAD kinase  dTTP (EC 2.7.1.23), no gene assigned.

Nicotinate and nicotinamide metabolism
- H+ + Nicotinate + 5-Phospho-alpha-D-ribose 1-diphosphate ⇌ Nicotinate D-ribonucleotide + Diphosphate in the cytosol. NAPRTase (rev) (EC 2.4.2.11), no gene assigned.

Other
- H+ + Ammonia ⇌ Ammonium in the cytosol. Ammomnium proton dissociation, spontaneous (no gene).

Central Metabolism
- Acetoacetate + Succinyl-CoA ⇌ Acetoacetyl-CoA + Succinate in the cytosol. 3-oxoacid CoA-transferase (Succinyl-CoA: acetoacetate) (EC 2.8.3.5), no gene assigned.

Glycolysis
- CoA + FMN C17H19N4O9P + H+ + Pyruvate → Acetyl-CoA + CO2 + Reduced FMN in the cytosol. PDH2, no gene assigned.

Vitamin B6 metabolism
- Pyridoxamine + Pyruvate ⇌ L-Alanine + Pyridoxal in the cytosol. Pyridoxamine-pyruvic transaminase, no gene assigned.

Glycolysis / Gluconeogenesis
- ATP + H2O + Pyruvate → AMP + 2 H+ + Phosphoenolpyruvate + Phosphate in the cytosol. Phosphoenolpyruvate synthase (EC 2.7.9.2), no gene assigned.

Purine metabolism (De novo)
- ATP + 2-(Formamido)-N1-(5-phospho-D-ribosyl)acetamidine → ADP + 5-amino-1-(5-phospho-D-ribosyl)imidazole + Phosphate + H+ in the cytosol. Phosphoribosylformylglycinamidine cyclo-ligase (EC 6.3.3.1), no gene assigned.

Pyrimidine metabolism
- CTP + Reduced FMN → DCTP + FMN C17H19N4O9P + H2O in the cytosol. RNTR3_2, no gene assigned.

MAL transport
- L-Malate [cytosol] + Succinate [extracellular space] ⇌ L-Malate [extracellular space] + Succinate [cytosol]. SUCMALt, no gene assigned.

Phosphate and sulfur
- 3 H2O + Hydrogen sulfide + 3 NADP+ ⇌ 5 H+ + 3 NADPH + Sulfite in the cytosol. Sulfite reductase  NADPH2 (EC 1.8.1.2), no gene assigned.

Folate biosynthesis
- Folate + 2 H+ + 2 NADH → 2 NAD+ + 5,6,7,8-Tetrahydrofolate in the cytosol. 5,6,7,8-Tetrahydrofolate:NAD+ oxidoreductase (EC 1.5.1.3), no gene assigned.

Thiamine metabolism
- H2O + Thiamin monophosphate → Phosphate + Thiamin in the cytosol. Thiamin phosphatase (EC 3.1.3.2), no gene assigned.
- L-Cysteine + 1-deoxy-D-xylulose + Oxidized ferredoxin + L-Tyrosine → 4-Hydroxy-benzyl alcohol + 4-Methyl-5-(2-hydroxyethyl)-thiazole + CO2 + Reduced ferredoxin + H2O + 2 H+ + Ammonium + Pyruvate in the cytosol. Thiazole synthesis from xylulose, no gene assigned.

Tyrosine, Tryptophan, and Phenylalanine Metabolism
- H2O + L-Tryptophan ⇌ Indole + Ammonium + Pyruvate in the cytosol. Tryptophanase (L-tryptophan) (EC 4.1.99.1), no gene assigned.
- Indole + L-Serine → H2O + L-Tryptophan in the cytosol. Tryptophan synthase (indole) (EC 4.2.1.122, 4.2.1.20), no gene assigned.

PEP-dependent transporter
- H2O [cytosol] + Phosphoenolpyruvate [cytosol] + UDP-N-acetyl-3-O-(1-carboxyvinyl)-D-glucosamine [extracellular space] → 3 H+ [cytosol] + Phosphate [cytosol] + Pyruvate [cytosol] + UDP-N-acetyl-3-O-(1-carboxyvinyl)-D-glucosamine [cytosol]. UACCpts, no gene assigned.

Aminosugar metabolism
- H2O + UDP-N-acetyl-D-glucosamine ⇌ N-Acetyl-D-mannosamine + H+ + UDP in the cytosol. UDP-N-acetyl-D-glucosamine 2-epimerase (Hydrolysis) (EC 3.2.1.183, 5.1.3.14, 5.1.3.7), no gene assigned.

Amino sugar and nucleotide sugar metabolism
- H+ + NADH + UDP-N-acetyl-3-O-(1-carboxyvinyl)-D-glucosamine → NAD+ + UDP-N-acetylmuramate in the cytosol. UAGHD, no gene assigned.

Biomass and maintenance functions
- ATP + H2O → ADP + H+ + Phosphate in the cytosol. ATP maintenance requirement (EC 3.6.1.15, 3.6.1.3, 3.6.1.5), no gene assigned.